Path2Models BMID000000142115: Phenylalanine, tyrosine and tryptophan biosynthesis
Organism: Pseudomonas stutzeri CCUG 29243
30 reactions and 23 genes.
The model assigns no subsystems; reactions are grouped by the KEGG pathway of their KEGG reaction, so a group may be only a fragment of its pathway. Arrows are two-way because the pipeline did not curate directions.

reaction | equation | compartment | EC | gene rule | PMID
MNXR5139_i: L-serine hydro-lyase [adding 1-C-(indol-3-yl)glycerol 3-phosphate; L-tryptophan and glyceraldehyde-3-phosphate-forming] | H2O + D-glyceraldehyde 3-phosphate + L-tryptophan zwitterion <=> L-serine + (1S,2R)-1-C-(indol-3-yl)glycerol 3-phosphate(2-) | intracellular | 4.2.1.20 | A458_00360 or A458_00365 or A458_12065 | -
MNXR5141_i: (1S,2R)-1-C-(indol-3-yl)glycerol 3-phosphate D-glyceraldehyde-3-phosphate-lyase | indole + D-glyceraldehyde 3-phosphate <=> (1S,2R)-1-C-(indol-3-yl)glycerol 3-phosphate(2-) | intracellular | 4.1.2.8, 4.2.1.20 | A458_00360 | -
MNXR3091_i: 1-(2-Carboxyphenylamino)-1-deoxy-D-ribulose-5-phosphate carboxy-lyase(cyclizing) | H(+) + 1-(2-carboxylatophenylamino)-1-deoxy-D-ribulose 5-phosphate(3-) <=> CO(2) + H2O + (1S,2R)-1-C-(indol-3-yl)glycerol 3-phosphate(2-) | intracellular | 4.1.1.48 | A458_18255 | -
MNXR4404_i: prephenate hydro-lyase (decarboxylating; phenylpyruvate-forming) | H(+) + prephenate <=> CO(2) + H2O + keto-phenylpyruvate | intracellular | 1.3.1.12, 4.2.1.51, 4.2.1.91 | A458_12405 | -
MNXR8552_i: L-arogenate hydro-lyase (decarboxylating; L-phenylalanine-forming) | H(+) + L-arogenate(1-) <=> CO(2) + H2O + L-phenylalanine | intracellular | 4.2.1.51, 4.2.1.91 | A458_12405 | -
MNXR32168_i: L-Phenylalanine:2-oxoglutarate aminotransferase | 2-oxoglutarate + L-phenylalanine <=> keto-phenylpyruvate + L-glutamate | intracellular | 2.6.1.1, 2.6.1.24, 2.6.1.42, 2.6.1.5, 2.6.1.57, 2.6.1.58, 2.6.1.60, 2.6.1.7, 2.6.1.9 | A458_03630 or A458_15740 or A458_12400 or A458_16525 | -
MNXR32524_i: L-tyrosine:2-oxoglutarate aminotransferase | 2-oxoglutarate + L-tyrosine zwitterion <=> 3-(4-hydroxyphenyl)pyruvate + L-glutamate | intracellular | 2.6.1.1, 2.6.1.5, 2.6.1.57, 2.6.1.9 | A458_12400 or A458_16525 or A458_03630 or A458_15740 | -
MNXR14134_i: L-Tyrosine:oxygen oxidoreductase (deaminating) | H(+) + H2O + dioxygen + L-tyrosine zwitterion <=> H(+) + NH4(+) + 3-(4-hydroxyphenyl)pyruvate + hydrogen peroxide | intracellular | 1.4.3.2 | A458_03630 or A458_12400 or A458_15740 or A458_16525 | -
MNXR18726_i: L-tyrosine:pyruvate aminotransferase | pyruvate + L-tyrosine zwitterion <=> 3-(4-hydroxyphenyl)pyruvate + L-alanine zwitterion | intracellular | 2.6.1.58 | A458_03630 or A458_12400 or A458_15740 or A458_16525 | -
MNXR8072_i: L-phenylalanine:pyruvate aminotransferase | pyruvate + L-phenylalanine <=> keto-phenylpyruvate + L-alanine zwitterion | intracellular | 2.6.1.58 | A458_03630 or A458_12400 or A458_15740 or A458_16525 | -
MNXR7121_i: L-phenylalanine:NAD+ oxidoreductase (deaminating) | H2O + NAD(+) + L-phenylalanine <=> H(+) + NADH(2-) + NH4(+) + keto-phenylpyruvate | intracellular | 1.4.1.20, 1.4.1.9 | A458_03630 or A458_12400 or A458_15740 or A458_16525 | -
MNXR56274_i: shikimate:NAD+ 3-oxidoreductase | H(+) + NADH(2-) + 3-Dehydroshikimate <=> shikimate + NAD(+) | intracellular | 1.1.1.-, 1.1.1.25, 1.1.1.282 | A458_00195 | -
MNXR4842_i: ATP:shikimate 3-phosphotransferase | H(+) + 3-phosphoshikimate + ADP <=> ATP + shikimate | intracellular | 2.7.1.71 | A458_18590 | -
MNXR55917_i: Shikimate:NADP+ 3-oxidoreductase | H(+) + NADPH + 3-Dehydroshikimate <=> NADP(+) + shikimate | intracellular | 1.1.1.25, 1.1.1.282 | A458_00195 | -
MNXR59365_i: Shikimate:pyrroloquinoline-quinone 3-oxidoreductase | 3-Dehydroshikimate + pyrroloquinoline quinol(3-) <=> pyrroloquinoline quinone + shikimate | intracellular | 1.1.5.8, 1.1.99.25 | A458_00195 | -
MNXR729_i: chorismate pyruvate-lyase (amino-accepting; anthranilate-forming) | H(+) + anthranilate + H2O + pyruvate <=> NH4(+) + chorismate(2-) | intracellular | 4.1.3.27 | A458_18265 or A458_18270 | -
MNXR1160_i: 5-O-(1-Carboxyvinyl)-3-phosphoshikimate phosphate-lyase (chorismate-forming) | chorismate(2-) + phosphate <=> 5-O-(1-carboxylatovinyl)-3-phosphonatoshikimate | intracellular | 4.2.3.5 | A458_12945 | -
MNXR4464_i: Phosphoenolpyruvate:3-phosphoshikimate 5-O-(1-carboxyvinyl)-transferase | 3-phosphoshikimate + phosphoenolpyruvate <=> 5-O-(1-carboxylatovinyl)-3-phosphonatoshikimate + phosphate | intracellular | 2.5.1.19 | A458_12395 | -
MNXR32743_i: Chorismate pyruvate-lyase (amino-accepting) | H(+) + anthranilate + pyruvate + L-glutamate <=> chorismate(2-) + L-glutamine zwitterion | intracellular | 4.1.3.27 | A458_18265 or A458_18270 | -
MNXR1159_i: Chorismate pyruvatemutase | chorismate(2-) <=> prephenate | intracellular | 5.4.99.5 | A458_12405 | -
MNXR8691_i: L-arogenate:2-oxoglutarate aminotransferase | oxaloacetate + L-arogenate(1-) <=> L-aspartate(1-) + prephenate | intracellular | 2.6.1.57, 2.6.1.78 | A458_03630 or A458_15740 | -
MNXR33976_i: L-arogenate:2-oxoglutarate aminotransferase | 2-oxoglutarate + L-arogenate(1-) <=> prephenate + L-glutamate | intracellular | 2.6.1.79 | A458_03630 or A458_15740 | -
MNXR10200_i: L-Phenylalanine:oxygen oxidoreductase (deaminating) | H2O + dioxygen + L-phenylalanine <=> NH4(+) + keto-phenylpyruvate + hydrogen peroxide | intracellular | 1.4.3.2 | A458_03630 or A458_12400 or A458_15740 or A458_16525 | -
MNXR4243_i: L-Phenylalanine,tetrahydrobiopterin:oxygen oxidoreductase (4-hydroxylating) | 5,6,7,8-tetrahydrobiopterin + dioxygen + L-phenylalanine <=> H2O + D-erythro-7,8-dihydrobiopterin + L-tyrosine zwitterion | intracellular | 1.14.16.1 | A458_03640 | -
MNXR5140_i: L-serine hydro-lyase (adding indole; L-tryptophan-forming) | H2O + L-tryptophan zwitterion <=> indole + L-serine | intracellular | 4.2.1.122, 4.2.1.20 | A458_00365 or A458_12065 or A458_00360 | -
MNXR1486_i: Phosphoenolpyruvate:D-erythrose-4-phosphate C-(1-carboxyvinyl)transferase (phosphate hydrolysing, 2-carboxy-2-oxoethyl-forming) | H2O + D-erythrose 4-phosphate(2-) + phosphoenolpyruvate <=> 7-phospho-2-dehydro-3-deoxy-D-arabino-heptonate + phosphate | intracellular | 2.5.1.54, 4.1.2.15 | A458_07095 or A458_10680 or A458_13330 | -
MNXR1594_i: 2-Dehydro-3-deoxy-D-arabino-heptonate 7-phosphate phosphate-lyase (cyclyzing) | (-)-3-dehydroquinate + phosphate <=> 7-phospho-2-dehydro-3-deoxy-D-arabino-heptonate | intracellular | 4.2.3.4, 4.6.1.3 | A458_18585 | -
MNXR55047_i: N-(5-Phospho-D-ribosyl)anthranilate:pyrophosphate phosphoribosyl-transferase | anthranilate + 5-phosphoribosyl diphosphate <=> diphosphate(3-) + N-(5-phosphonato-beta-D-ribosyl)anthranilate | intracellular | 2.4.2.18 | A458_18260 | -
MNXR4422_i: N-(5-Phospho-beta-D-ribosyl)anthranilate ketol-isomerase | N-(5-phosphonato-beta-D-ribosyl)anthranilate <=> 1-(2-carboxylatophenylamino)-1-deoxy-D-ribulose 5-phosphate(3-) | intracellular | 5.3.1.24 | A458_11880 | -
MNXR55233_i: 3-Dehydroquinate hydro-lyase | H2O + 3-Dehydroshikimate <=> (-)-3-dehydroquinate | intracellular | 4.2.1.10 | A458_04320 | -

Genes: A458_00360, A458_00365, A458_12065, A458_12400, A458_16525, A458_03630, A458_15740, A458_03640, A458_07095, A458_10680, A458_13330, A458_12945, A458_18255, A458_11880, A458_18260, A458_18265, A458_18270, A458_12405, A458_12395, A458_18590, A458_00195, A458_04320, A458_18585